Path2Models BMID000000140371: Carbon fixation pathways in prokaryotes
Organism: Nostoc punctiforme (strain ATCC 29133 / PCC 73102)
23 reactions and 45 genes.
The model assigns no subsystems; reactions are grouped by the KEGG pathway of their KEGG reaction, so a group may be only a fragment of its pathway. Arrows are two-way because the pipeline did not curate directions.

1. Succinate:CoA ligase (ADP-forming), EC 6.2.1.4, 6.2.1.5
   ADP + phosphate + succinyl-CoA(5-) ⇌ CoA + succinate(2-) + ATP  (intracellular)
   Genes: Npun_F5183 or Npun_F5184
   KEGG R00405

2. Succinate:(acceptor) oxidoreductase, EC 1.3.5.1, 1.3.99.1
   H(+) + succinate(2-) + FAD ⇌ H(+) + FADH2 + fumarate(2-)  (intracellular)
   Genes: Npun_F5945 or Npun_R2767
   KEGG R00408

3. (S)-malate hydro-lyase (fumarate-forming), EC 4.2.1.2
   H2O + fumarate(2-) ⇌ (S)-malate  (intracellular)
   Genes: Npun_F2551 or MetaCyc_GJNP_2470_MONOMER
   KEGG R01082

4. (S)-malate:NAD+ oxidoreductase, EC 1.1.1.299, 1.1.1.37, 1.1.1.38
   H(+) + NADH(2-) + oxaloacetate ⇌ NAD(+) + (S)-malate  (intracellular)
   Genes: Npun_R3934 or MetaCyc_GJNP_3804_MONOMER
   KEGG R00342

5. succinyl-CoA:malate CoA-transferase, EC 2.8.3.-
   succinyl-CoA(5-) + (S)-malate ⇌ (S)-malyl-CoA + succinate(2-)  (intracellular)
   Genes: Npun_F5183 or Npun_F5184
   KEGG R00406

6. 5-methyltetrahydrofolate:NAD+ oxidoreductase, EC 1.5.1.20
   H(+) + NADH(2-) + (6R)-5,10-methylenetetrahydrofolate ⇌ 5-methyltetrahydrofolate(2-) + NAD(+)  (intracellular)
   Genes: Npun_R5069 or MetaCyc_GJNP_4944_MONOMER
   KEGG R07168

7. (S)-3-Hydroxybutanoyl-CoA:NAD+ oxidoreductase, EC 1.1.1.157, 1.1.1.211, 1.1.1.35
   H(+) + NADH(2-) + acetoacetyl-CoA(4-) ⇌ (S)-3-hydroxybutanoyl-CoA(4-) + NAD(+)  (intracellular)
   Genes: Npun_R3442
   KEGG R01975

8. (S)-3-Hydroxybutanoyl-CoA hydro-lyase, EC 4.2.1.-, 4.2.1.116, 4.2.1.17, 4.2.1.55
   H2O + crotonoyl-CoA(4-) ⇌ (S)-3-hydroxybutanoyl-CoA(4-)  (intracellular)
   KEGG R03026

9. isocitrate hydro-lyase (cis-aconitate-forming), EC 4.2.1.3
   H2O + cis-aconitate(3-) ⇌ isocitrate(3-)  (intracellular)
   Genes: Npun_F1921
   KEGG R01900

10. Isocitrate:NADP+ oxidoreductase (decarboxylating), EC 1.1.1.42
   CO(2) + 2-oxoglutarate + NADPH ⇌ NADP(+) + isocitrate(3-)  (intracellular)
   Genes: Npun_R5474
   KEGG R00267

11. 5,10-methylenetetrahydrofolate:NADP+ oxidoreductase, EC 1.5.1.5
   (6R)-5,10-methylenetetrahydrofolate + NADP(+) ⇌ (6R)-5,10-methenyltetrahydrofolate + NADPH  (intracellular)
   Genes: Npun_F3769 or MetaCyc_GJNP_3638_MONOMER
   KEGG R01220

12. 5,10-Methenyltetrahydrofolate 5-hydrolase (decyclizing), EC 3.5.4.9, 6.3.4.3
   H2O + (6R)-5,10-methenyltetrahydrofolate ⇌ H(+) + 10-formyltetrahydrofolate(2-)  (intracellular)
   Genes: Npun_F3769 or MetaCyc_GJNP_3638_MONOMER
   KEGG R01655

13. Formate:tetrahydrofolate ligase (ADP-forming), EC 3.5.4.9, 6.3.4.3
   ATP + formate + (6S)-5,6,7,8-tetrahydrofolate ⇌ 10-formyltetrahydrofolate(2-) + ADP + phosphate  (intracellular)
   Genes: Npun_F2808 or Npun_F3274 or Npun_R6316 or MetaCyc_GJNP_3638_MONOMER
   KEGG R00943

14. citrate hydro-lyase (cis-aconitate-forming), EC 4.2.1.3, 4.2.1.4
   H2O + cis-aconitate(3-) ⇌ citrate  (intracellular)
   Genes: Npun_F1921 or MetaCyc_GJNP_1878_MONOMER
   KEGG R01325

15. acetyl-CoA:oxaloacetate C-acetyltransferase [(pro-S)-carboxymethyl-forming, ADP-phosphorylating], EC 2.3.3.8, 4.1.3.6
   CoA + citrate + ATP ⇌ acetyl-CoA(4-) + oxaloacetate + ADP + phosphate  (intracellular)
   Genes: Npun_R5627
   KEGG R00352

16. Acetate:CoA ligase (AMP-forming), EC 6.2.1.1
   diphosphate(3-) + AMP + acetyl-CoA(4-) ⇌ CoA + acetate + ATP  (intracellular)
   Genes: Npun_R6266 or MetaCyc_GJNP_6138_MONOMER
   KEGG R00235

17. ATP:acetate phosphotransferase, EC 2.7.2.1, 2.7.2.15
   acetyl phosphate(2-) + ADP ⇌ acetate + ATP  (intracellular)
   Genes: Npun_F4874 or MetaCyc_GJNP_4748_MONOMER
   KEGG R00315

18. Acetyl-CoA:carbon-dioxide ligase (ADP-forming), EC 6.4.1.2
   H(+) + malonyl-CoA(5-) + ADP + phosphate ⇌ acetyl-CoA(4-) + ATP + bicarbonate  (intracellular)
   Genes: Npun_R0439 or Npun_R1709 or Npun_R2799 or Npun_R5951
   KEGG R00742

19. pyruvate:ferredoxin 2-oxidoreductase (CoA-acetylating), EC 1.2.7.-, 1.2.7.1
   H(+) + CO(2) + reduced ferredoxin + acetyl-CoA(4-) ⇌ CoA + oxidized ferredoxin + pyruvate  (intracellular)
   Genes: Npun_F3160 or Npun_F3161 or Npun_F3849 or Npun_F5580 or Npun_F6414 or Npun_R4179 or Npun_R4132
   KEGG R01196

20. 2-oxoglutarate:ferredoxin oxidoreductase (decarboxylating), EC 1.2.7.3
   2 H(+) + CO(2) + 2 reduced ferredoxin + succinyl-CoA(5-) ⇌ CoA + 2 oxidized ferredoxin + 2-oxoglutarate  (intracellular)
   Genes: Npun_F3162 or Npun_R4179
   KEGG R01197

21. ATP:pyruvate,water phosphotransferase, EC 2.7.9.2
   H2O + pyruvate + ATP ⇌ 2 H(+) + AMP + phosphoenolpyruvate + phosphate  (intracellular)
   Genes: Npun_F0017 or Npun_F1309 or Npun_R6166 or Npun_F4277 or Npun_R0030 or MetaCyc_GJNP_17_MONOMER or MetaCyc_GJNP_1287_MONOMER or MetaCyc_GJNP_6039_MONOMER
   KEGG R00199

22. phosphate:oxaloacetate carboxy-lyase (adding phosphate;phosphoenolpyruvate-forming), EC 4.1.1.31
   H(+) + oxaloacetate + phosphate ⇌ CO(2) + H2O + phosphoenolpyruvate  (intracellular)
   Genes: Npun_F5459
   KEGG R00345

23. acetyl-CoA:phosphate acetyltransferase, EC 2.3.1.8
   CoA + acetyl phosphate(2-) ⇌ acetyl-CoA(4-) + phosphate  (intracellular)
   KEGG R00230